Path2Models BMID000000140748: Biosynthesis of siderophore group nonribosomal peptides
Organism: Burkholderia pseudomallei MSHR346
3 reactions and 2 genes.
The model assigns no subsystems; reactions are grouped by the KEGG pathway of their KEGG reaction, so a group may be only a fragment of its pathway. Arrows are two-way because the pipeline did not curate directions.

1. 2,3-dihydro-2,3-dihydroxybenzoate:NAD+ oxidoreductase, EC 1.3.1.28
   H(+) + NADH(2-) + 2,3-dihydroxybenzoate ⇌ 2,3-dihydroxy-2,3-dihydrobenzoate + NAD(+)  (intracellular)
   KEGG R01505

2. Isochorismate pyruvate-hydrolase, EC 3.3.2.1
   H2O + isochorismate(2-) ⇌ 2,3-dihydroxy-2,3-dihydrobenzoate + pyruvate  (intracellular)
   Genes: MetaCyc_GHVQ_3749_MONOMER
   KEGG R03037

3. chorismate hydroxymutase, EC 5.4.4.2, 5.4.99.6
   chorismate(2-) ⇌ isochorismate(2-)  (intracellular)
   Genes: MetaCyc_GHVQ_3722_MONOMER
   KEGG R01717